Lactobacillus sakei strain FBL1 (Tjmoutinho/Lactobacillus): Pyruvate metabolism
Organism: Latilactobacillus sakei
11 reactions and 13 genes.
The model file names no subsystems; reactions are grouped by the subsystem or pathway that their identifiers have in BiGG, VMH, KEGG or MetaCyc, so a group may be only a fragment of its pathway.

reaction | equation | compartment | EC | gene rule | PMID
rxn00146_c: (R)-Lactate:ferricytochrome-c 2-oxidoreductase | 2 Cytochrome c3+ + D-Lactate <-> Pyruvate + 2 H+ + 2 Cytochrome c2+ | cytosol | 1.1.2.4 | 1599_._19_._peg_._943 | -
rxn00152_c: Pyruvate:oxygen 2-oxidoreductase (phosphorylating) | O2 + Phosphate + Pyruvate + H+ -> CO2 + H2O2 + Acetylphosphate | cytosol | 1.2.3.3 | 1599_._19_._peg_._618 or 1599_._19_._peg_._990 | -
rxn00230_c: diphosphate:acetate phosphotransferase | PPi + Acetate <-> Phosphate + Acetylphosphate | cytosol | 2.7.2.12 | 1599_._19_._peg_._1770 | -
rxn00500_c: (R)-Lactate:NAD+ oxidoreductase | NAD + D-Lactate <-> NADH + Pyruvate + H+ | cytosol | 1.1.1.28 | 1599_._19_._peg_._943 or 1599_._19_._peg_._943 | -
rxn00145_c: (S)-Lactate:ferricytochrome-c 2-oxidoreductase | 2 Cytochrome c3+ + L-Lactate <-> Pyruvate + 2 H+ + 2 Cytochrome c2+ | cytosol | 1.1.2.3 | 1599_._19_._peg_._1014 or 1599_._19_._peg_._1329 | -
rxn00151_c: ATP:pyruvate,phosphate phosphotransferase | ATP + Phosphate + Pyruvate <-> PPi + AMP + Phosphoenolpyruvate + 2 H+ | cytosol | 2.7.9.1 | 1599_._19_._peg_._1103 | -
rxn00157_c: Acetyl-CoA:formate C-acetyltransferase | Acetyl-CoA + Formate <-> CoA + Pyruvate | cytosol | 2.3.1.54 | 1599_._19_._peg_._140 or 1599_._19_._peg_._141 | -
rxn00162_c: oxaloacetate carboxy-lyase (pyruvate-forming) | Oxaloacetate + H+ -> CO2 + Pyruvate | cytosol | 1.1.1.38, 1.1.1.40, 4.1.1.112 | 1599_._19_._peg_._212 | -
rxn00159_c: (S)-malate:NAD+ oxidoreductase (decarboxylating) | NAD + L-Malate -> NADH + CO2 + Pyruvate | cytosol | 1.1.1.38, 1.1.1.39 | 1599_._19_._peg_._1011 | -
rxn00161_c: (S)-Malate:NADP+ oxidoreductase(oxaloacetate-decarboxylating) | NADP + L-Malate -> NADPH + CO2 + Pyruvate | cytosol | 1.1.1.40 | 1599_._19_._peg_._1478 | -
rxn00542_c: (S)-lactate acetaldehyde-lyase (formate-forming) | L-Lactate <-> Formate + Acetaldehyde | cytosol | 4.1.2.36 | 1599_._19_._peg_._317 | -